One subsystem of S76_minglc_871_04-11-2021 (andreas-wagner-uzh/community-assembly-2022), a genome-scale metabolic model of an organism or community that the file does not name: 3 reactions.
The model file names no subsystems; reactions are grouped by the subsystem or pathway that their identifiers have in BiGG, VMH, KEGG or MetaCyc, so a group may be only a fragment of its pathway.

- NADPH + O2 + H+ + 4-Coumaroylshikimate → H2O + NADP + 5-O-Caffeoylshikimic acid in the cytosol. trans-5-O-(4-coumaroyl)-D-shikimate,NADPH:oxygen oxidoreductase, no gene assigned.
- NADPH + H+ + Caffeoyl-CoA → NADP + CoA + Caffeyl aldehyde in the cytosol. 3,4-Dihydroxyphenylacetaldehyde:NADP+ oxidoreductase, no gene assigned.
- 4-Coumaroyl-CoA + quin → CoA + p-Coumaroyl quinic acid in the cytosol. p-coumaroyl-CoA:quinate hydroxycinnamoyltransferase, no gene assigned.

Subsystem: Phenylpropanoid biosynthesis